Murein Biosynthesis in Achromobacter xylosoxidans
Subsystem of Achromobacter xylosoxidans GCA_022870085.1 (cristalzucsd/Achromobacter_xylosoxidans), a genome-scale metabolic model of Achromobacter xylosoxidans. It holds 14 reactions and 12 genes.
The model file names no subsystems; reactions are grouped by the subsystem or pathway that their identifiers have in BiGG, VMH, KEGG or MetaCyc, so a group may be only a fragment of its pathway.

1. Murein polymerizing transglycosylase
   2 Undecaprenyl-diphospho-N-acetylmuramoyl-(N-acetylglucosamine)-L-ala-D-glu-meso-2,6-diaminopimeloyl-D-ala-D-ala [cytoplasm] -> 2 H+ [cytoplasm] + Two linked disacharide pentapeptide murein units (uncrosslinked, middle of chain) [periplasm] + 2 Undecaprenyl diphosphate [cytoplasm]
   Genes: (G_UON39220__46__1 and G_UON39386__46__1) or (G_UON37992__46__1 and G_UON39220__46__1) or (G_UON42084__46__1 and G_UON39220__46__1) or (G_UON40079__46__1 and G_UON39220__46__1)

2. Murein polymerizing transglycosylase 2 (three linked units)
   Two linked disacharide pentapeptide murein units (uncrosslinked, middle of chain) [periplasm] + Undecaprenyl-diphospho-N-acetylmuramoyl-(N-acetylglucosamine)-L-ala-D-glu-meso-2,6-diaminopimeloyl-D-ala-D-ala [cytoplasm] -> H+ [cytoplasm] + Undecaprenyl diphosphate [cytoplasm] + Three linked disacharide pentapeptide murein units (uncrosslinked, middle of chain) [periplasm]
   Genes: (G_UON39220__46__1 and G_UON39386__46__1) or (G_UON37992__46__1 and G_UON39220__46__1) or (G_UON42084__46__1 and G_UON39220__46__1) or (G_UON40079__46__1 and G_UON39220__46__1)

3. Murein crosslinking transpeptidase 1A:(A2pm->D-ala) (periplasm)
   Three linked disacharide pentapeptide murein units (uncrosslinked, middle of chain) -> Three disacharide linked murein units (pentapeptide crosslinked tetrapeptide (A2pm->D-ala) tetrapeptide corsslinked tetrapeptide (A2pm->D-ala)) (middle of chain) + 2 D-Alanine  (periplasm)
   Genes: (G_UON40256__46__1 and G_UON39224__46__1 and G_UON37992__46__1) or (G_UON40256__46__1 and G_UON39224__46__1 and G_UON40079__46__1)

4. Murein D,D-carboxypeptidase (murein5px4px4p) (periplasm), EC 3.4.16.4
   H2O + Three disacharide linked murein units (pentapeptide crosslinked tetrapeptide (A2pm->D-ala) tetrapeptide corsslinked tetrapeptide (A2pm->D-ala)) (middle of chain) -> D-Alanine + Three disacharide linked murein units (tetrapeptide crosslinked tetrapeptide (A2pm->D-ala) & tetrapeptide corsslinked tetrapeptide (A2pm->D-ala)) (middle of chain)  (periplasm)
   Genes: G_UON41391__46__1 or G_UON43483__46__1 or G_UON43483__46__1 or G_UON40256__46__1 or G_UON40153__46__1

5. Murein D,D-carboxypeptidase (murein5p5p) (periplasm), EC 3.4.16.4
   Two linked disacharide pentapeptide murein units (uncrosslinked, middle of chain) + H2O -> Two linked disacharide pentapeptide and tetrapeptide murein units (uncrosslinked, middle of chain) + D-Alanine  (periplasm)
   Genes: G_UON41391__46__1 or G_UON43483__46__1 or G_UON43483__46__1 or G_UON40256__46__1 or G_UON40153__46__1

6. Murein D,D-carboxypeptidase (murein5p4p) (periplasm), EC 3.4.16.4
   H2O + Two linked disacharide pentapeptide and tetrapeptide murein units (uncrosslinked, middle of chain) -> Two linked disacharide tetrapeptide murein units (uncrosslinked, middle of chain) + D-Alanine  (periplasm)
   Genes: G_UON41391__46__1 or G_UON43483__46__1 or G_UON43483__46__1 or G_UON40256__46__1 or G_UON40153__46__1

7. Murein L,D-carboxypeptidase (murein4p4p) (periplasm), EC 3.4.17.13
   H2O + Two linked disacharide tetrapeptide murein units (uncrosslinked, middle of chain) -> D-Alanine + Two linked disacharide tetrapeptide and tripeptide murein units (uncrosslinked, middle of chain)  (periplasm)
   Genes: G_UON43647__46__1 or G_UON43278__46__1

8. Murein L,D-carboxypeptidase (murein4p3p) (periplasm), EC 3.4.17.13
   H2O + Two linked disacharide tetrapeptide and tripeptide murein units (uncrosslinked, middle of chain) -> Two linked disacharide tripeptide murein units (uncrosslinked, middle of chain) + D-Alanine  (periplasm)
   Genes: G_UON43647__46__1 or G_UON43278__46__1

9. Murein L,D-carboxypeptidase (murein5p5p) (periplasm), EC 3.4.17.13
   Two linked disacharide pentapeptide murein units (uncrosslinked, middle of chain) + H2O -> D-Alanyl-D-alanine + Two linked disacharide pentapeptide and tripeptide murein units (uncrosslinked, middle of chain)  (periplasm)
   Genes: G_UON43647__46__1 or G_UON43278__46__1

10. Murein D,D-carboxypeptidase (murein5p3p) (periplasm), EC 3.4.16.4
   H2O + Two linked disacharide pentapeptide and tripeptide murein units (uncrosslinked, middle of chain) -> D-Alanine + Two linked disacharide tetrapeptide and tripeptide murein units (uncrosslinked, middle of chain)  (periplasm)
   Genes: G_UON41391__46__1 or G_UON43483__46__1 or G_UON43483__46__1 or G_UON40256__46__1 or G_UON40153__46__1

11. Murein crosslinking transpeptidase 1A:(A2pm->D-ala) (periplasm)
   Two linked disacharide pentapeptide murein units (uncrosslinked, middle of chain) -> Two disacharide linked murein units, pentapeptide crosslinked tetrapeptide (A2pm->D-ala) (middle of chain) + D-Alanine  (periplasm)
   Genes: (G_UON40256__46__1 and G_UON39224__46__1 and G_UON37992__46__1) or (G_UON40256__46__1 and G_UON39224__46__1 and G_UON40079__46__1)

12. Murein D,D-carboxypeptidase (murein5px4p) (periplasm), EC 3.4.16.4
   H2O + Two disacharide linked murein units, pentapeptide crosslinked tetrapeptide (A2pm->D-ala) (middle of chain) -> Two disacharide linked murein units, tetrapeptide corsslinked tetrapeptide (A2pm->D-ala) (middle of chain) + D-Alanine  (periplasm)
   Genes: G_UON41391__46__1 or G_UON40153__46__1 or G_UON43483__46__1 or G_UON41391__46__1 or G_UON40153__46__1 or G_UON41391__46__1 or G_UON40153__46__1

13. Murein L,D-carboxypeptidase (murein5px4p) (periplasm), EC 3.4.17.13
   H2O + Two disacharide linked murein units, pentapeptide crosslinked tetrapeptide (A2pm->D-ala) (middle of chain) -> Two disacharide linked murein units, tripeptide crosslinked tetrapeptide (A2pm->D-ala) (middle of chain) + D-Alanyl-D-alanine  (periplasm)
   Genes: G_UON43647__46__1 or G_UON43278__46__1

14. Murein L,D-carboxypeptidase (murein5px3p) (periplasm), EC 3.4.17.13
   H2O + Two disacharide linked murein units, pentapeptide corsslinked tripeptide (A2pm->A2pm) (middle of chain) -> D-Alanyl-D-alanine + Two disacharide linked murein units, tripeptide crosslinked tripeptide (A2pm->A2pm) (middle of chain)  (periplasm)
   Genes: G_UON43647__46__1 or G_UON43278__46__1

Genes: G_UON41391__46__1, G_UON40153__46__1, G_UON43483__46__1, G_UON39220__46__1, G_UON39386__46__1, G_UON37992__46__1, G_UON42084__46__1, G_UON40079__46__1, G_UON40256__46__1, G_UON43647__46__1, G_UON43278__46__1, G_UON39224__46__1